One subsystem of new_model_v3 (LewisLabUCSD/celegans_reconciliation), a genome-scale metabolic model of an organism or community that the file does not name: 3 reactions and 2 genes.

reaction | equation | compartment | EC | gene rule | PMID
Beta-ureidopropionase (D-3-amino-isobutanoate forming) | H+ + H2O + 3-Ureidoisobutyrate <-> CO2 + D-3-Amino-isobutanoate + ammonia | cytosol | 3.5.1.6 | F13H8.7 | -
(R)-3-amino-2-methylpropionate--pyruvate aminotransferase | L-Alanine + methylmalonate-semialdehyde -> Pyruvate + D-3-Amino-isobutanoate | mitochondrion | 2.6.1.40 | T09B4.8 | -
(R)-3-amino-2-methylpropionate--pyruvate aminotransferase | L-Alanine + methylmalonate-semialdehyde -> Pyruvate + D-3-Amino-isobutanoate | cytosol | 2.6.1.40 | T09B4.8 | -

Genes: F13H8.7, T09B4.8

Subsystem: thymine degradation